One subsystem of AGORA2 Klebsiella pneumoniae NTUH K2044, a genome-scale metabolic model of Klebsiella pneumoniae NTUH K2044, version 2.01: 21 reactions and 58 genes.
Reactions are grouped by the subsystem they have in other AGORA2 strains.

reaction | equation | compartment | EC | gene rule | PMID
3, 4-Dihydroxyphenylethyleneglycol:NAD+ Oxidoreductase | 3,4-Dihydroxymandelaldehyde + H+ + NADH ⇌ 3,4-Dihydroxyphenylethyleneglycol + NAD+ | cytoplasm | 1.1.1.1 | KP1_RS15440 or WP_004151585.1 or KP1_RS12445 or WP_004177639.1 or KP1_RS02800 or KP1_RS25110 or KP1_RS26760 or WP_004151164.1 or WP_004190773.1 or WP_014906811.1 or KP1_RS24265 or KP1_RS13615 or KP1_RS14455 or WP_004190212.1 or WP_002907491.1 | -
3-Hydroxyphenylacetate,NADH:oxygen oxidoreductase (3-hydroxylating) | 3-Hydroxyphenylacetate + H+ + NADH + O2 → (3,4-dihydroxyphenyl)acetate + H2O + NAD+ | cytoplasm | 1.14.13.3 | WP_002887467.1 or KP1_RS03535 | -
3,4-dihydroxyphenylacetate 2,3-dioxygenase | (3,4-dihydroxyphenyl)acetate + O2 → 5-Carboxymethyl-2-hydroxymuconate semialdehyde + H+ | cytoplasm | 1.13.11.15 | KP1_RS03565 or WP_012737354.1 or WP_012737354.1 or KP1_RS03565 | -
4 carboxy 2 hydroxymuconate 6 semialdehyde dehydrogenase | 5-Carboxymethyl-2-hydroxymuconate semialdehyde + H2O + NAD+ → 5-Carboxymethyl-2-hydroxymuconate + 2 H+ + NADH | cytoplasm | 1.1.1.312 | KP1_RS03570 or WP_012737355.1 | -
5 carboxymethyl 2 hydroxymuconate delta isomerase | 5-Carboxymethyl-2-hydroxymuconate ⇌ 5-Carboxy-2-oxohept-3-enedioate | cytoplasm | 5.3.3.10 | KP1_RS03560 | -
5 carboxy 2 oxohept 3 enedioate decarboxylation | 5-Carboxy-2-oxohept-3-enedioate + H+ → 2-Hydroxyhepta-2-4-dienedioate + CO2 | cytoplasm | 4.1.1.68 | KP1_RS03580 or KP1_RS03575 | -
2-hydroxyhepta-2,4-diene-1,7-dioate isomerase | 2-Hydroxyhepta-2-4-dienedioate ⇌ 2-Oxohept-3-ene-1,7-dioate | cytoplasm | 4.1.1.68 | KP1_RS03575 or KP1_RS03580 or WP_004894500.1 or WP_002887498.1 | -
2-oxo-hept-3-ene-1,7-dioate hydratase | 2-Oxohept-3-ene-1,7-dioate + H2O → 2,4-Dihydroxyhept-2-enedioate | cytoplasm | 4.2.1.- | KP1_RS03555 or WP_002887487.1 | -
2,4-dihydroxyhept-2-ene-1,7-dioic acid aldolase | 2,4-Dihydroxyhept-2-enedioate → Pyruvate + Succinic semialdehyde | cytoplasm | 4.1.2.52 | WP_004211339.1 or KP1_RS03550 | -
4-hydroxyphenylacetate,nadh[c]:oxygen oxidoreductase (3-hydroxylating) | 4-hydroxyphenylacetate + H+ + NADH + O2 → (3,4-dihydroxyphenyl)acetate + H2O + NAD+ | cytoplasm | 1.14.13.3 | KP1_RS03535 or WP_002887467.1 | -
Dopachrome Tautomerase | L-dopachromate ⇌ 5,6-dihydroxyindole-2-carboxylate | cytoplasm | 5.3.3.12 | KP1_RS25240 | -
Arogenate dehydrogenase (NAD+) | L-Arogenate + NAD+ ⇌ CO2 + NADH + L-tyrosine | cytoplasm | 1.3.1.43 | 484021.4.3656_10_23.peg | -
2-iminoacetate synthase | S-Adenosyl-L-methionine + NADPH + L-tyrosine ⇌ 5-Deoxyadenosine + H+ + Iminoglycine + L-methionine + NADP+ + p-Cresol | cytoplasm | - | 484021.4.204.peg | -
Tyrosine Transaminase | 2-Oxoglutarate + L-tyrosine ⇌ 3-(4-hydroxyphenyl)pyruvate + L-glutamate | cytoplasm | 2.6.1.1, 2.6.1.5, 2.6.1.57, 2.6.1.9 | 484021.4.1125_21.peg or 484021.4.1143_21.peg or 484021.4.1311_21.peg or 484021.4.1312_21.peg or 484021.4.1689_21.peg or 484021.4.2125_21.peg or 484021.4.2129_16.peg or 484021.4.2623_21.peg or 484021.4.266_16.peg or 484021.4.3216_20.peg or 484021.4.3737_21.peg | -
4-Hydroxyphenylpyruvate:Oxygen Oxidoreductase | 3-(4-hydroxyphenyl)pyruvate + O2 → CO2 + homogentisate | cytoplasm | 1.13.11.27 | KP1_RS15045 or WP_014907412.1 or KP1_RS15045 or WP_014907412.1 | -
3-Maleylpyruvate cis-trans-isomerase | Maleylpyruvate ⇌ 3-Fumarylpyruvate | cytoplasm | - | WP_002920140.1 or WP_041937758.1 or WP_004177252.1 | -
prephenate dehydrogenase | NAD+ + Prephenate → 3-(4-hydroxyphenyl)pyruvate + CO2 + NADH | cytoplasm | 1.3.1.12 | 484021.4.3656_10_23.peg | -
PrephenateNADP+ oxidoreductase(decarboxylating) | NADP+ + Prephenate → 3-(4-hydroxyphenyl)pyruvate + CO2 + NADPH | cytoplasm | 1.3.1.13 | KP1_RS19480 | -
ATP:[protein]-L-tyrosine O-phosphotransferase (receptor-type) | ATP + H+ + Protein tyrosine ⇌ Protein Tyrosine Phosphate + ADP | cytoplasm | - | WP_002917727.1 or WP_015874957.1 or WP_014907216.1 or WP_004176040.1 or WP_014908018.1 or WP_014906903.1 | -
Catechol O-Methyltransferase | S-Adenosyl-L-methionine + Tyramine → N-methyltyraminium + S-Adenosyl-L-homocysteine + H+ | cytoplasm | 2.1.1.6 | KP1_RS20840 | -
Tyramine:Oxygen Oxidoreductase (Deaminating) (Flavin-Containing) (Cytosol) | H2O + O2 + Tyramine → (4-hydroxyphenyl)acetaldehyde + Hydrogen peroxide + Ammonium | cytoplasm | 1.4.3.21, 1.4.3.4, 1.4.9.2, 1.4.99.4 | KP1_RS11545 | -

Subsystem: Tyrosine metabolism